agita_genomic (mishakula-group/Dechloromonas_agitata_GSM): 10-cis-heptadecenoyl-CoA degradation (yeast)
Organism: an organism or community that the file does not name
28 reactions and 3 genes.

1. 3-cis-Dodecenoyl-CoA delta3-cis-delta2-trans-isomerase (rxn02869_c0), EC 5.3.3.8
   (3Z)-Dodecenoyl-CoA <-> H+-c0 + (2E)-Dodecenoyl-CoA-c0  (cytosol)
   Genes: NZ_KI912532_1_2270378_2272243
   KEGG R04100; MetaNetX MNXR108657

2. rxn03796 (rxn03796_c0), EC 2.3.1.16
   CoA-c0 + Benzoyl acetyl-CoA <-> H+-c0 + Acetyl-CoA-c0 + Benzoyl-CoA-c0  (cytosol)
   Genes: NZ_KI912532_1_2268105_2269373
   KEGG R05506; MetaNetX MNXR109642

3. acetyl-CoA:propanoyl-CoA 2-C-acetyltransferase (ACACT10m), EC 2.3.1.16
   Acetyl-CoA-c0 + Propionyl-CoA-c0 <-> CoA-c0 + 2-Methylacetoacetyl-CoA-c0  (cytosol)
   Genes: NZ_KI912532_1_2268105_2269373
   KEGG R00927; MetaNetX MNXR95195

4. Succinyl-CoA:acetyl-CoA C-acyltransferase (3OXCOAT), EC 2.3.1.16
   CoA-c0 + 3-Oxoadipyl-CoA-c0 -> Acetyl-CoA-c0 + Succinyl-CoA-c0  (cytosol)
   Genes: NZ_KI912532_1_2268105_2269373
   KEGG R00829; MetaNetX MNXR94967

5. butanoyl-CoA:acetyl-CoA C-butanoyltransferase (ACACT2), EC 2.3.1.16
   Acetyl-CoA-c0 + Butyryl-CoA-c0 <-> CoA-c0 + 3-Oxohexanoyl-CoA-c0  (cytosol)
   Genes: NZ_KI912532_1_2268105_2269373
   KEGG R01177; MetaNetX MNXR95196

6. Octanoyl-CoA:acetyl-CoA C-acyltransferase (ACACT4m), EC 2.3.1.16
   Acetyl-CoA-c0 + Octanoyl-CoA-c0 <-> CoA-c0 + 3-Oxodecanoyl-CoA-c0  (cytosol)
   Genes: NZ_KI912532_1_2268105_2269373
   KEGG R03778; MetaNetX MNXR95198

7. myristoyl-CoA:acetylCoA C-myristoyltransferase (ACACT7m), EC 2.3.1.16
   Acetyl-CoA-c0 + Myristoyl-CoA-c0 <-> CoA-c0 + 3-Oxopalmitoyl-CoA-c0  (cytosol)
   Genes: NZ_KI912532_1_2268105_2269373
   KEGG R03991; MetaNetX MNXR95203

8. Decanoyl-CoA:acetyl-CoA C-acyltransferase (ACACT5r_1), EC 2.3.1.16
   Acetyl-CoA-c0 + Decanoyl-CoA-c0 <-> CoA-c0 + 3-Oxododecanoyl-CoA-c0  (cytosol)
   Genes: NZ_KI912532_1_2268105_2269373
   KEGG R04742; MetaNetX MNXR95200

9. Hexanoyl-CoA:acetyl-CoA C-acyltransferase (rxn03248_c0), EC 2.3.1.16
   Acetyl-CoA-c0 + Hexanoyl-CoA <-> CoA-c0 + 3-Oxooctanoyl-CoA-c0  (cytosol)
   Genes: NZ_KI912532_1_2268105_2269373
   KEGG R04747; MetaNetX MNXR109092

10. Acyl-CoA:acetyl-CoA C-acyltransferase (KATp), EC 2.3.1.16
   Acetyl-CoA-c0 + Acyl-CoA-c0 <-> CoA-c0 + 3-Oxoacyl-CoA-c0  (cytosol)
   Genes: NZ_KI912532_1_2268105_2269373
   KEGG R00391; MetaNetX MNXR100928

11. Lauroyl-CoA:acetyl-CoA C-acyltransferase (ACACT6m), EC 2.3.1.16
   Acetyl-CoA-c0 + Lauroyl-CoA-c0 <-> CoA-c0 + 3-Oxotetradecanoyl-CoA-c0  (cytosol)
   Genes: NZ_KI912532_1_2268105_2269373
   KEGG R03858; MetaNetX MNXR95201

12. rxn07681 (rxn07681_c0), EC 2.3.1.16
   Acetyl-CoA-c0 + OPC6-CoA <-> CoA-c0 + 3-Oxo-OPC8-CoA  (cytosol)
   Genes: NZ_KI912532_1_2268105_2269373
   KEGG R07891; MetaNetX MNXR111474

13. rxn07685 (rxn07685_c0), EC 2.3.1.16
   Acetyl-CoA-c0 + OPC4-CoA <-> CoA-c0 + 3-Oxo-OPC6-CoA  (cytosol)
   Genes: NZ_KI912532_1_2268105_2269373
   KEGG R07895; MetaNetX MNXR111478

14. rxn07689 (rxn07689_c0), EC 2.3.1.16
   Acetyl-CoA-c0 + (+)-7-Isojasmonic acid CoA <-> CoA-c0 + 3-Oxo-OPC4-CoA  (cytosol)
   Genes: NZ_KI912532_1_2268105_2269373
   KEGG R07899; MetaNetX MNXR111482

15. rxn07727 (rxn07727_c0), EC 2.3.1.16
   Acetyl-CoA-c0 + (4Z,7Z,10Z,13Z,16Z,19Z)-Docosahexaenoyl-CoA <-> CoA-c0 + (6Z,9Z,12Z,15Z,18Z,21Z)-3-Oxotetracosahexa-6,9,12,15,18,21-enoyl-CoA  (cytosol)
   Genes: NZ_KI912532_1_2268105_2269373
   KEGG R07937; MetaNetX MNXR111520

16. rxn07743 (rxn07743_c0), EC 2.3.1.16
   Acetyl-CoA-c0 + (4Z,7Z,10Z,13Z,16Z)-Docosapentaenoyl-CoA <-> CoA-c0 + (6Z,9Z,12Z,15Z,18Z)-3-Oxotetracosapenta-6,9,12,15,18-enoyl-CoA  (cytosol)
   Genes: NZ_KI912532_1_2268105_2269373
   KEGG R07953; MetaNetX MNXR111536

17. 7-methyl-3-oxo-6-octenoyl-CoA:acetyl-CoA C-acyltransferase (rxn07880_c0), EC 2.3.1.16
   CoA-c0 + 7-Methyl-3-oxo-6-octenoyl-CoA <-> Acetyl-CoA-c0 + 5-Methylhex-4-enoyl-CoA  (cytosol)
   Genes: NZ_KI912532_1_2268105_2269373
   KEGG R08091; MetaNetX MNXR111670

18. 3-methylcrotonyl-CoA:acetyl-CoA C-acyltransferase (rxn07884_c0), EC 2.3.1.16
   CoA-c0 + 5-Methyl-3-oxo-4-hexenoyl-CoA <-> H+-c0 + Acetyl-CoA-c0 + Dimethylacryloyl-CoA-c0  (cytosol)
   Genes: NZ_KI912532_1_2268105_2269373
   KEGG R08095; MetaNetX MNXR111674

19. acyl-CoA oxidase (octadecanoyl-CoA), peroxisomal (rxn09475_c0), EC 1.3.3.6
   H+-c0 + O2-c0 + strcoa-c0 -> H2O2-c0 + (2E)-Octadecenoyl-CoA-c0  (cytosol)
   Genes: NZ_KI912532_1_343137_344297

20. 3-ketoacyl-CoA thiolase (rxn08767_c0), EC 2.3.1.16
   CoA-c0 + 3-Oxostearoyl-CoA-c0 -> H+-c0 + Acetyl-CoA-c0 + Palmitoyl-CoA-c0  (cytosol)
   Genes: NZ_KI912532_1_2268105_2269373

21. acyl-CoA oxidase (hexadecanoyl-CoA), peroxisomal (rxn09476_c0), EC 1.3.3.6
   O2-c0 + Palmitoyl-CoA-c0 -> H2O2-c0 + (2E)-Hexadecenoyl-CoA-c0  (cytosol)
   Genes: NZ_KI912532_1_343137_344297

22. cis,cis-3,6-Dodecadienoyl-CoA delta3-cis-delta2-trans-isomerase (rxn03254_c0), EC 5.3.3.8
   cis,cis-3,6-Dodecadienoyl-CoA <-> trans,cis-Lauro-2,6-dienoyl-CoA  (cytosol)
   Genes: NZ_KI912532_1_2270378_2272243
   KEGG R04756; MetaNetX MNXR109096

23. hexadecenoyl-coa cis-trans isomerization (rxn08706_c0), EC 5.3.3.8
   Hexadecenoyl-CoA -> H+-c0 + (2E)-Hexadecenoyl-CoA-c0  (cytosol)
   Genes: NZ_KI912532_1_2270378_2272243

24. Octadecenoyl-coa cis-trans isomerization (rxn09038_c0), EC 5.3.3.8
   Octadecenoyl-CoA -> (2E)-Octadecenoyl-CoA-c0  (cytosol)
   Genes: NZ_KI912532_1_2270378_2272243

25. tetradecenoyl-coa cis-trans isomerization (rxn09288_c0), EC 5.3.3.8
   Tetradecenoyl-CoA -> H+-c0 + (2E)-Tetradecenoyl-CoA-c0  (cytosol)
   Genes: NZ_KI912532_1_2270378_2272243

26. acyl-CoA oxidase (rxn09477_c0), EC 1.3.3.6
   O2-c0 + Myristoyl-CoA-c0 -> H2O2-c0 + (2E)-Tetradecenoyl-CoA-c0  (cytosol)
   Genes: NZ_KI912532_1_343137_344297

27. acyl-CoA oxidase (dodecanoyl-CoA), peroxisomal (rxn09478_c0), EC 1.3.3.6
   O2-c0 + Lauroyl-CoA-c0 -> H2O2-c0 + (2E)-Dodecenoyl-CoA-c0  (cytosol)
   Genes: NZ_KI912532_1_343137_344297

28. acyl-CoA oxidase (decanoyl-CoA), peroxisomal (rxn09479_c0), EC 1.3.3.6
   O2-c0 + Decanoyl-CoA-c0 -> H2O2-c0 + (2E)-Decenoyl-CoA-c0  (cytosol)
   Genes: NZ_KI912532_1_343137_344297

Genes: NZ_KI912532_1_2268105_2269373, NZ_KI912532_1_2270378_2272243, NZ_KI912532_1_343137_344297